De Novo Triacylglycerol Biosynthesis TG(20:3(5Z,8Z,11Z)/14:1(9Z)/22:4(7Z,10Z,13Z,16Z)) (PW173665)

Organism: Rattus norvegicus
Category: Metabolic
Propagated by homology from PW023981

Description
A triglyceride (TG, triacylglycerol, TAG, or triacylglyceride) is an ester derived from glycerol and three fatty acids. Triglycerides are the main constituents of body fat in humans and other animals, as well as vegetable fat. They are also present in the blood to enable the bidirectional transference of adipose fat and blood glucose from the liver, and are a major component of human skin oils. (Wikipedia) De novo biosynthesis of triglycerides is also known as the phosphatidic acid pathway, and it is mainly associated with the liver and adipose tissue. All membrane-localized enzymes are coloured dark green in the image. First, dihydroxyacetone phosphate (or glycerone phosphate) from glycolysis is used by the cytosolic enzyme glycerol-3-phosphate dehydrogenase [NAD(+)] to synthesize sn-glycerol 3-phosphate. Second, the mitochondrial outer membrane enzyme glycerol-3-phosphate acyltransferase esterifies an acyl-group to the sn-1 position of sn-glycerol 3-phosphate to form 1-acyl-sn-glycerol 3-phosphate (lysophosphatidic acid or LPA). The next three steps are localized to the endoplasmic reticulum membrane. The enzyme 1-acyl-sn-glycerol-3-phosphate acyltransferase converts LPA into phosphatidic acid (1,2-diacyl-sn-glycerol 3-phosphate) by esterifying an acyl-group to the sn-2 position of the glycerol backbone. Next, magnesium-dependent phosphatidate phosphatase catalyzes the conversion of phosphatidic acid into diacylglycerol. Last, the enzyme diacylglycerol O-acyltransferase synthesizes triacylglycerol from diacylglycerol and a fatty acyl-CoA.

Reactions among these elements
1. Dihydroxyacetone phosphate + NADH => Glycerol 3-phosphate + NAD; catalysed by Glycerol-3-phosphate dehydrogenase [NAD(+)], cytoplasmic
2. Meadoyl-CoA + Glycerol 3-phosphate => Coenzyme A + LysoPA(20:3(5Z,8Z,11Z)/0:0); catalysed by Glycerol-3-phosphate acyltransferase (Gpat2)
3. LysoPA(20:3(5Z,8Z,11Z)/0:0) + Myristoleoyl-CoA => Coenzyme A + PA(20:3(5Z,8Z,11Z)/14:1(9Z)); catalysed by 1-Acyl-sn-glycerol-3-phosphate acyltransferase
4. PA(20:3(5Z,8Z,11Z)/14:1(9Z)) + Water => DG(20:3(5Z,8Z,11Z)/14:1(9Z)/0:0) + Phosphate; catalysed by Phosphatidate phosphatase
5. DG(20:3(5Z,8Z,11Z)/14:1(9Z)/0:0) + Adrenoyl-CoA => TG(20:3(5Z,8Z,11Z)/14:1(9Z)/22:4(7Z,10Z,13Z,16Z)) + Coenzyme A; catalysed by Diacylglycerol O-acyltransferase

Proteins
Glycerol-3-phosphate dehydrogenase [NAD(+)], cytoplasmic (Gpd1, Q5I0F4)

Metabolites
Adrenoyl-CoA; Coenzyme A; DG(20:3(5Z,8Z,11Z)/14:1(9Z)/0:0); Dihydroxyacetone phosphate; Glycerol 3-phosphate; Hydrogen Ion; LysoPA(20:3(5Z,8Z,11Z)/0:0); Meadoyl-CoA; Myristoleoyl-CoA; NAD; NADH; PA(20:3(5Z,8Z,11Z)/14:1(9Z)); Phosphate; TG(20:3(5Z,8Z,11Z)/14:1(9Z)/22:4(7Z,10Z,13Z,16Z)); Water